Gut microbiome atlas model msp_0209: Methane metabolism
Organism: Enterobacter roggenkampii (metagenomic species pangenome msp_0209)
7 reactions.
The model file names no subsystems; reactions are grouped by the subsystem or pathway that their identifiers have in BiGG, VMH, KEGG or MetaCyc, so a group may be only a fragment of its pathway.

1. Hydrogen:(acceptor) oxidoreductase (rxn06299), EC 1.12.98.1
   Coenzyme F420 + H2 -> Reduced coenzyme F420  (cytosol)

2. carbon-monoxide,water:ferredoxin oxidoreductase (rxn07189), EC 1.2.7.4
   H2O + CO + Oxidizedferredoxin <-> CO2 + 3 H+ + Reducedferredoxin  (cytosol)

3. rxn07849, EC 1.2.99.5
   H2O + Formylmethanofuran <-> Formate + Methanofuran  (cytosol)

4. Formate:NADP+ oxidoreductase (rxn00103), EC 1.2.1.43
   NADP + Formate -> NADPH + CO2  (cytosol)

5. ATP:D-fructose-6-phosphate 1-phosphotransferase (rxn00545), EC 2.7.1.11
   ATP + D-fructose-6-phosphate -> ADP + D-fructose-1,6-bisphosphate  (cytosol)

6. D-Fructose-1,6-bisphosphate 1-phosphohydrolase (rxn00549), EC 3.1.3.11
   H2O + D-fructose-1,6-bisphosphate -> Phosphate + H+ + D-fructose-6-phosphate  (cytosol)

7. D-Fructose-1,6-bisphosphate D-glyceraldehyde-3-phosphate-lyase (rxn00786), EC 4.1.2.13
   D-fructose-1,6-bisphosphate <-> Glycerone-phosphate + Glyceraldehyde3-phosphate  (cytosol)